Sulfur cycle - Mycolicibacterium vanbaalenii
KEGG pathway mva01320
Organism: Mycolicibacterium vanbaalenii (Prokaryotes > Bacteria > Actinomycetota > Mycolicibacterium)
Projected from a reference pathway through KEGG orthologs, so not all of it need apply to this organism.
Class: Pathway map

Assimilatory sulfate reduction, sulfate => H2S (module M00176, complete in this genome)
1) Sulfate => Adenylyl sulfate. ATP + Sulfate <=> Diphosphate + Adenylyl sulfate (R00529, EC 2.7.7.4). Catalysed by bifunctional enzyme CysN/CysC: Mvan_4422; sulfate adenylyltransferase subunit 2: Mvan_4423.
2) Adenylyl sulfate => 3'-Phosphoadenylyl sulfate. ATP + Adenylyl sulfate <=> ADP + 3'-Phosphoadenylyl sulfate (R00509, EC 2.7.1.25). Catalysed by bifunctional enzyme CysN/CysC: Mvan_4422.
3) 3'-Phosphoadenylyl sulfate => Sulfite. Thioredoxin + 3'-Phosphoadenylyl sulfate <=> Thioredoxin disulfide + Sulfite + Adenosine 3',5'-bisphosphate (R02021, EC 1.8.4.8). Catalysed by phosphoadenosine phosphosulfate reductase: Mvan_3858.
4) Sulfite => Hydrogen sulfide. Hydrogen sulfide + 3 NADP+ + 3 H2O <=> Sulfite + 3 NADPH + 3 H+ (R00858, EC 1.8.1.2). Catalysed by sulfite reductase (NADPH) flavoprotein alpha-component: Mvan_3491. Alternatively: Hydrogen sulfide + 6 Oxidized ferredoxin + 3 H2O <=> Sulfite + 6 Reduced ferredoxin + 6 H+ (R00859, EC 1.8.7.1). Catalysed by sulfite reductase (ferredoxin): Mvan_3857.

Further reactions
* Hydrogen sulfide => L-Cysteine. O-Acetyl-L-serine + Hydrogen sulfide <=> L-Cysteine + Acetate (R00897, EC 2.5.1.47). Catalysed by cysteine synthase: Mvan_5444.

Modules complete in this genome
* Assimilatory sulfate reduction, sulfate => H2S (M00176)
